CMP-3-deoxy-D-manno-octulosonate biosynthesis in an organism or community that the file does not name
Subsystem of akk_GCF_000020225.1 (Zhangjyfree/fast-mic-manuscript), a genome-scale metabolic model of an organism or community that the file does not name. It holds 4 reactions and 3 genes.

reaction | equation | compartment | EC | gene rule | PMID
rxn01117_c0: D-arabinose-5-phosphate aldose-ketose-isomerase | D-Arabinose5-phosphate ⇌ D-Ribulose5-phosphate | cytosol | 5.3.1.13 | NC_010655_1_526 | -
rxn02331_c0: phosphoenolpyruvate:D-arabinose-5-phosphate C-(1-carboxyvinyl)transferase (phosphate-hydrolysing, 2-carboxy-2-oxoethyl-forming) | H2O + Phosphoenolpyruvate + D-Arabinose5-phosphate → Phosphate + 3-Deoxy-D-manno-octulosonate8-phosphate | cytosol | 2.5.1.55 | NC_010655_1_681 | -
rxn02404_c0: 3-Deoxy-D-manno-octulosonate-8-phosphate 8-phosphohydrolase | H2O + 3-Deoxy-D-manno-octulosonate8-phosphate → Phosphate + KDO | cytosol | 3.1.3.45 | - | -
rxn02405_c0: CTP:3-deoxy-D-manno-octulosonate cytidylyltransferase | CTP + KDO → PPi + H+ + CMP-KDO | cytosol | 2.7.7.38 | NC_010655_1_170 | -